MAG9 (Sahak212/metabolic_models): L-aspartate degradation II
Organism: an organism or community that the file does not name
7 reactions and 3 genes.

1. L-Aspartate:2-oxoglutarate aminotransferase (rxn00260_c0), EC 2.6.1.1
   2-Oxoglutarate + L-Aspartate <-> L-Glutamate + Oxaloacetate  (cytosol)
   Genes: contig_201_pilon_pilon_842858_841803

2. L-Phenylalanine:2-oxoglutarate aminotransferase (rxn00493_c0), EC 2.6.1.57
   2-Oxoglutarate + L-Phenylalanine <-> L-Glutamate + Phenylpyruvate  (cytosol)
   Genes: contig_201_pilon_pilon_538104_539264 or contig_201_pilon_pilon_842858_841803

3. L-Tyrosine:2-oxoglutarate aminotransferase (rxn00527_c0), EC 2.6.1.57
   2-Oxoglutarate + L-Tyrosine <-> L-Glutamate + p-hydroxyphenylpyruvate  (cytosol)
   Genes: contig_201_pilon_pilon_538104_539264 or contig_201_pilon_pilon_842858_841803

4. L-Cysteine:2-oxoglutarate aminotransferase (rxn00647_c0), EC 2.6.1.1
   2-Oxoglutarate + L-Cysteine <-> L-Glutamate + Mercaptopyruvate  (cytosol)
   Genes: contig_201_pilon_pilon_842858_841803 or contig_64_pilon_pilon_422896_421739

5. L-Cysteate:2-oxoglutarate aminotransferase (rxn01757_c0), EC 2.6.1.1
   2-Oxoglutarate + L-Cysteate <-> L-Glutamate + 3-Sulfopyruvate  (cytosol)
   Genes: contig_201_pilon_pilon_842858_841803

6. 3-Sulfino-L-alanine:2-oxoglutarate aminotransferase (rxn01906_c0), EC 2.6.1.1
   2-Oxoglutarate + 3-Sulfinoalanine <-> L-Glutamate + 3-Sulfinopyruvate  (cytosol)
   Genes: contig_201_pilon_pilon_842858_841803

7. L-erythro-4-Hydroxyglutamate:2-oxoglutarate aminotransferase (rxn15507_c0), EC 2.6.1.1
   2-Oxoglutarate + (2S,4R)-2-amino-4-hydroxypentanedioate <-> L-Glutamate + (2R)-2-hydroxy-4-oxopentanedioate  (cytosol)
   Genes: contig_201_pilon_pilon_842858_841803